1123523.3 (emmamglass/PATHGENN): Fatty acid elongation
Organism: Staphylococcus aureus subsp. aureus 11819-97
19 reactions and 5 genes.
The model file names no subsystems; reactions are grouped by the subsystem or pathway that their identifiers have in BiGG, VMH, KEGG or MetaCyc, so a group may be only a fragment of its pathway.
Identifiers like suz:MS7_0218 are KEGG genes, often of other species, which seem to stand in for this genome's matching genes.

1. 3-Hydroxyacyl-Coa Dehydrogenase (C16:0) (rxn34739_c), EC 1.1.1.211, 1.1.1.35
   3-Oxopalmitoyl-CoA + NADH + H+ <=> (S)-3-Hydroxyhexadecanoyl-CoA + NAD  (cytosol)
   Genes: suz:MS7_0218

2. Enoyl-Coa Hydratase (C16:0) (rxn34733_c), EC 4.2.1.17, 4.2.1.74
   (S)-3-Hydroxyhexadecanoyl-CoA <=> (2E)-Hexadecenoyl-CoA + H2O  (cytosol)
   Genes: dex:HWD60_13890

3. 3-Hydroxyacyl-Coa Dehydrogenase (C10:0) (rxn34736_c), EC 1.1.1.211, 1.1.1.35
   3-Oxodecanoyl-CoA + NADH + H+ <=> (S)-Hydroxydecanoyl-CoA + NAD  (cytosol)
   Genes: suz:MS7_0218

4. Enoyl-Coa Hydratase (C10:0) (rxn34730_c), EC 4.2.1.17, 4.2.1.74
   (S)-Hydroxydecanoyl-CoA <=> (2E)-Decenoyl-CoA + H2O  (cytosol)
   Genes: dex:HWD60_13890

5. 3-Hydroxyacyl-Coa Dehydrogenase (C12:0) (rxn34737_c), EC 1.1.1.211, 1.1.1.35
   3-Oxododecanoyl-CoA + NADH + H+ <=> (S)-3-Hydroxydodecanoyl-CoA + NAD  (cytosol)
   Genes: suz:MS7_0218

6. Enoyl-Coa Hydratase (C12:0) (rxn34731_c), EC 4.2.1.17, 4.2.1.74
   (S)-3-Hydroxydodecanoyl-CoA <=> (2E)-Dodecenoyl-CoA + H2O  (cytosol)
   Genes: dex:HWD60_13890

7. 3-Hydroxyacyl-Coa Dehydrogenase (C14:0) (rxn34738_c), EC 1.1.1.211, 1.1.1.35
   3-Oxotetradecanoyl-CoA + NADH + H+ <=> (S)-3-Hydroxytetradecanoyl-CoA + NAD  (cytosol)
   Genes: suz:MS7_0218

8. Enoyl-Coa Hydratase (C14:0) (rxn34732_c), EC 4.2.1.17, 4.2.1.74
   (S)-3-Hydroxytetradecanoyl-CoA <=> (2E)-Tetradecenoyl-CoA + H2O  (cytosol)
   Genes: dex:HWD60_13890

9. 3-ketoacyl-CoA thiolase (rxn19982_c), EC 2.3.1.16
   CoA + 3-Oxododecanoyl-CoA <=> Decanoyl-CoA + Acetyl-CoA  (cytosol)
   Genes: sau:SA0223

10. Acetyl-Coa C-Acyltransferase, Putative / 3-Ketoacyl-Coa Thiolase, Putative (rxn19980_c), EC 2.3.1.16, 2.3.1.9
   Butyryl-CoA + Acetyl-CoA <=> CoA + 3-Oxohexanoyl-CoA  (cytosol)
   Genes: sau:SA0223 or suz:MS7_0344 or sau:SA0534

11. 3-Hydroxyacyl-Coa Dehydrogenase (C6:0) (rxn34734_c), EC 1.1.1.211, 1.1.1.35
   3-Oxohexanoyl-CoA + NADH + H+ <=> (S)-Hydroxyhexanoyl-CoA + NAD  (cytosol)
   Genes: suz:MS7_0218

12. Enoyl-Coa Hydratase (C6:0) (rxn34728_c), EC 4.2.1.-, 4.2.1.17, 4.2.1.74
   (S)-Hydroxyhexanoyl-CoA <=> (2E)-Hexenoyl-CoA + H2O  (cytosol)
   Genes: dex:HWD60_13890

13. 3-ketoacyl-CoA thiolase (rxn19979_c), EC 2.3.1.155, 2.3.1.16
   CoA + 3-Oxopalmitoyl-CoA <=> Myristoyl-CoA + Acetyl-CoA  (cytosol)
   Genes: sau:SA0223

14. Acetyl-Coa C-Acyltransferase, Putative / 3-Ketoacyl-Coa Thiolase, Putative (rxn19989_c), EC 2.3.1.16
   Hexanoyl-CoA + Acetyl-CoA <=> CoA + 3-Oxooctanoyl-CoA  (cytosol)
   Genes: sau:SA0223

15. 3-Hydroxyacyl-Coa Dehydrogenase (C8:0) (rxn34735_c), EC 1.1.1.211, 1.1.1.35
   3-Oxooctanoyl-CoA + NADH + H+ <=> (S)-Hydroxyoctanoyl-CoA + NAD  (cytosol)
   Genes: suz:MS7_0218

16. Enoyl-Coa Hydratase (C8:0) (rxn34729_c), EC 4.2.1.17, 4.2.1.74
   (S)-Hydroxyoctanoyl-CoA <=> (2E)-Octenoyl-CoA + H2O  (cytosol)
   Genes: dex:HWD60_13890

17. 3-ketoacyl-CoA thiolase (rxn19986_c), EC 2.3.1.16
   CoA + 3-Oxotetradecanoyl-CoA <=> Lauroyl-CoA + Acetyl-CoA  (cytosol)
   Genes: sau:SA0223

18. 3-ketoacyl-CoA thiolase (rxn19988_c), EC 2.3.1.16
   CoA + 3-Oxodecanoyl-CoA <=> Octanoyl-CoA + Acetyl-CoA  (cytosol)
   Genes: sau:SA0223

19. (3S)-3-Hydroxyacyl-CoA hydro-lyase (rxn06216_c), EC 4.2.1.-, 4.2.1.134, 4.2.1.17
   (S)-3-Hydroxyacyl-CoA <=> trans-2-Enoyl-CoA + H2O  (cytosol)
   Genes: dex:HWD60_13890

Genes: suz:MS7_0218, sau:SA0223, suz:MS7_0344, sau:SA0534, dex:HWD60_13890